Pathway: Biosynthesis of secondary metabolites - Teleopsis dalmanni (Malaysian stalk-eyed fly) (part 2 of 2)
KEGG pathway tda01110
Organism: Teleopsis dalmanni (Malaysian stalk-eyed fly) (Eukaryotes > Animals > Insects > Diptera)
Derived from the reference map by orthology, which does not show that the pathway is active here.

Further reactions
- Phosphatidylcholine <=> (9Z,12Z,15Z)-Octadecatrienoic acid. Phosphatidylcholine + H2O <=> 1-Acyl-sn-glycero-3-phosphocholine + (9Z,12Z,15Z)-Octadecatrienoic acid (R07859, EC 3.1.1.4). Catalysed by secretory phospholipase A2: 119667001, 119670127, GXIVsPLA2 (119672730), sPLA2 (119679910), 119680009; calcium-independent phospholipase A2: 119664171, iPLA2-VIA (119668293).
- Phosphatidylethanolamine <=> 1,2-Diacyl-sn-glycerol. Phosphatidylethanolamine + H2O <=> 1,2-Diacyl-sn-glycerol + Ethanolamine phosphate (R02052, EC 3.1.4.62). Catalysed by ceramide phosphoethanolamine synthase / phosphatidylethanolamine phospholipase C: SMSr (119672583).
- Phosphatidylethanolamine <=> 1,2-Diacyl-sn-glycerol. CDP-ethanolamine + 1,2-Diacyl-sn-glycerol <=> CMP + Phosphatidylethanolamine (R02057, EC 2.7.8.1). Catalysed by ethanolaminephosphotransferase: 119677630, bbc (119679147), 119688976, 119689138.
- ADP <=> ATP. ATP + NDP <=> ADP + Nucleoside triphosphate (R00331, EC 2.7.4.6). Catalysed by nucleoside-diphosphate kinase: 119663990, nmdyn-D6 (119671438), awd (119679162), nmdyn-D7 (119680850), 119684932.
- L-Ornithine <=> L-Glutamate 5-semialdehyde. L-Ornithine + 2-Oxoglutarate <=> L-Glutamate 5-semialdehyde + L-Glutamate (R00667, EC 2.6.1.13). Catalysed by ornithine--oxo-acid transaminase: Oat (119668256).
- L-Glutamate 5-semialdehyde <=> L-Glutamyl 5-phosphate. L-Glutamate 5-semialdehyde + Orthophosphate + NADP+ <=> L-Glutamyl 5-phosphate + NADPH + H+ (R03313, EC 1.2.1.41). Catalysed by delta-1-pyrroline-5-carboxylate synthetase: P5CS.
- L-Ornithine <=> Putrescine. L-Ornithine <=> Putrescine + CO2 (R00670, EC 4.1.1.17). Catalysed by ornithine decarboxylase: 119680862, 119683384.
- S-Adenosylmethioninamine + Putrescine <=> Spermidine. S-Adenosylmethioninamine + Putrescine <=> 5'-Methylthioadenosine + Spermidine (R01920, EC 2.5.1.16). Catalysed by spermidine synthase: SpdS (119684164).
- sn-Glycerol 3-phosphate <=> Glycerone phosphate. sn-Glycerol 3-phosphate + NAD+ <=> Glycerone phosphate + NADH + H+ (R00842, EC 1.1.1.8). Catalysed by glycerol-3-phosphate dehydrogenase (NAD+): 119678084, 119678087.
- sn-Glycerol 3-phosphate <=> Glycerone phosphate. sn-Glycerol 3-phosphate + FAD <=> Glycerone phosphate + FADH2 (R00848, EC 1.1.5.3). Catalysed by glycerol-3-phosphate dehydrogenase: Gpo1 (119684900).
- sn-Glycerol 3-phosphate <=> 1-Acyl-sn-glycerol 3-phosphate. sn-Glycerol 3-phosphate + Acyl-CoA <=> 1-Acyl-sn-glycerol 3-phosphate + CoA (R00851, EC 2.3.1.15). Catalysed by glycerol-3-phosphate O-acyltransferase 1/2: mino (119678612); glycerol-3-phosphate O-acyltransferase 3/4: Gpat4 (119679394).
- D-Ribulose 5-phosphate <=> D-Xylulose 5-phosphate (R01529, EC 5.1.3.1). Catalysed by ribulose-phosphate 3-epimerase: Rpe (119681980).
- 4-Hydroxy-3-polyprenylbenzoate <=> 3,4-Dihydroxy-5-polyprenylbenzoate. 4-Hydroxy-3-polyprenylbenzoate + 2 Reduced [2Fe-2S] ferredoxin + Oxygen + 2 H+ <=> 3,4-Dihydroxy-5-polyprenylbenzoate + 2 Oxidized [2Fe-2S] ferredoxin + H2O (R08770, EC 1.14.15.45). Catalysed by 4-hydroxy-3-polyprenylbenzoate 5-hydroxylase / 2-methoxy-6-polyprenylphenol 4-hydroxylase: Coq6 (119689485).
- 3,4-Dihydroxy-5-polyprenylbenzoate <=> 3-Methoxy-4-hydroxy-5-polyprenylbenzoate. 3,4-Dihydroxy-5-polyprenylbenzoate + S-Adenosyl-L-methionine <=> 3-Methoxy-4-hydroxy-5-polyprenylbenzoate + S-Adenosyl-L-homocysteine (R08771, EC 2.1.1.114). Catalysed by polyprenyldihydroxybenzoate methyltransferase / 3-demethylubiquinol 3-O-methyltransferase: Coq3 (119689974).
- 3-Methoxy-4-hydroxy-5-polyprenylbenzoate <=> 2-Polyprenyl-6-methoxyphenol. 3-Methoxy-4-hydroxy-5-polyprenylbenzoate <=> 2-Polyprenyl-6-methoxyphenol + CO2 (R08772, EC 4.1.1.130). Catalysed by 4-hydroxy-3-methoxy-5-polyprenylbenzoate decarboxylase: 119668005, Coq4 (119668050).
- 2-Polyprenyl-6-methoxyphenol <=> 2-Polyprenyl-6-methoxy-1,4-benzoquinone. 2-Polyprenyl-6-methoxyphenol + Oxygen <=> 2-Polyprenyl-6-methoxy-1,4-benzoquinone + H2O (R08773, EC 1.14.13.-). Catalysed by 4-hydroxy-3-polyprenylbenzoate 5-hydroxylase / 2-methoxy-6-polyprenylphenol 4-hydroxylase: Coq6.
- 2-Polyprenyl-6-methoxy-1,4-benzoquinone <=> 2-Polyprenyl-3-methyl-6-methoxy-1,4-benzoquinone. 2-Polyprenyl-6-methoxy-1,4-benzoquinone + S-Adenosyl-L-methionine <=> 2-Polyprenyl-3-methyl-6-methoxy-1,4-benzoquinone + S-Adenosyl-L-homocysteine (R08774). Catalysed by 2-methoxy-6-polyprenyl-1,4-benzoquinol methylase: 119666264, 119668830.
- 2-Polyprenyl-3-methyl-6-methoxy-1,4-benzoquinone <=> 2-Polyprenyl-3-methyl-5-hydroxy-6-methoxy-1,4-benzoquinone. 2-Polyprenyl-3-methyl-6-methoxy-1,4-benzoquinone + Reduced acceptor + Oxygen <=> 2-Polyprenyl-3-methyl-5-hydroxy-6-methoxy-1,4-benzoquinone + Acceptor + H2O (R08775, EC 1.14.13.-). Catalysed by 3-demethoxyubiquinol 3-hydroxylase: Coq7.
- 2-Polyprenyl-3-methyl-5-hydroxy-6-methoxy-1,4-benzoquinone <=> Ubiquinone. 2-Polyprenyl-3-methyl-5-hydroxy-6-methoxy-1,4-benzoquinone + S-Adenosyl-L-methionine <=> Ubiquinone + S-Adenosyl-L-homocysteine (R08781, EC 2.1.1.64). Catalysed by polyprenyldihydroxybenzoate methyltransferase / 3-demethylubiquinol 3-O-methyltransferase: Coq3.
- 2-Polyprenyl-3-methyl-6-methoxy-1,4-benzoquinone <=> 2-Polyprenyl-3-methyl-5-hydroxy-6-methoxy-1,4-benzoquinone. 2-Polyprenyl-3-methyl-6-methoxy-1,4-benzoquinone + NADH + Oxygen <=> 2-Polyprenyl-3-methyl-5-hydroxy-6-methoxy-1,4-benzoquinone + NAD+ + H2O (R13408, EC 1.14.13.253). Catalysed by 3-demethoxyubiquinone 3-hydroxylase (NADH): Coq7.
- D-Fructose 6-phosphate <=> D-Fructose 1,6-bisphosphate. ATP + D-Fructose 6-phosphate <=> ADP + D-Fructose 1,6-bisphosphate (R00756, EC 2.7.1.11). Catalysed by 6-phosphofructokinase 1: 119684776, 119685716, 119686425.
- D-Fructose 1,6-bisphosphate <=> Glycerone phosphate + D-Glyceraldehyde 3-phosphate (R01068, EC 4.1.2.13). Catalysed by fructose-bisphosphate aldolase, class I: 119678603, 119683255, 119688274, 119690281.
- D-Glyceraldehyde 3-phosphate <=> Glycerone phosphate (R01015, EC 5.3.1.1). Catalysed by triosephosphate isomerase (TIM): Tpi (119662007).
- D-Glyceraldehyde 3-phosphate <=> 3-Phospho-D-glyceroyl phosphate. D-Glyceraldehyde 3-phosphate + Orthophosphate + NAD+ <=> 3-Phospho-D-glyceroyl phosphate + NADH + H+ (R01061, EC 1.2.1.12). Catalysed by glyceraldehyde 3-phosphate dehydrogenase (phosphorylating): Gapdh2 (119670271), 119678681, 119678683, 119679579, 119679580.
- D-Glyceraldehyde 3-phosphate + D-Fructose 6-phosphate <=> D-Erythrose 4-phosphate + D-Xylulose 5-phosphate. D-Fructose 6-phosphate + D-Glyceraldehyde 3-phosphate <=> D-Erythrose 4-phosphate + D-Xylulose 5-phosphate (R01067, EC 2.2.1.1). Catalysed by transketolase: 119667128, 119683077, 119683460.
- D-Glyceraldehyde 3-phosphate + Sedoheptulose 7-phosphate <=> D-Xylulose 5-phosphate + D-Ribose 5-phosphate. Sedoheptulose 7-phosphate + D-Glyceraldehyde 3-phosphate <=> D-Ribose 5-phosphate + D-Xylulose 5-phosphate (R01641, EC 2.2.1.1). Catalysed by transketolase: 119667128, 119683077, 119683460.
- D-Ribose 5-phosphate <=> 5-Phospho-alpha-D-ribose 1-diphosphate. ATP + D-Ribose 5-phosphate <=> AMP + 5-Phospho-alpha-D-ribose 1-diphosphate (R01049, EC 2.7.6.1). Catalysed by ribose-phosphate pyrophosphokinase: Prps (119669086).
- D-Ribose 5-phosphate <=> D-Ribulose 5-phosphate (R01056, EC 5.3.1.6). Catalysed by ribose 5-phosphate isomerase A: 119679023, 119679024.
- D-Glyceraldehyde 3-phosphate + Sedoheptulose 7-phosphate <=> D-Erythrose 4-phosphate + D-Fructose 6-phosphate. Sedoheptulose 7-phosphate + D-Glyceraldehyde 3-phosphate <=> D-Erythrose 4-phosphate + D-Fructose 6-phosphate (R08575, EC 2.2.1.2). Catalysed by transaldolase: 119679371, 119679372.
- D-Fructose 6-phosphate <=> D-Fructose 1,6-bisphosphate. D-Fructose 1,6-bisphosphate + H2O <=> D-Fructose 6-phosphate + Orthophosphate (R00762, EC 3.1.3.11). Catalysed by fructose-1,6-bisphosphatase I: fbp (119688112).
- 2-Oxoadipate <=> Glutaryl-CoA. 2-Oxoadipate + CoA + NAD+ <=> Glutaryl-CoA + CO2 + NADH + H+ (R01933, EC 1.2.1.-). Catalysed by dihydrolipoyl dehydrogenase: 119668171, 119668234; 2-oxoglutarate dehydrogenase E2 component (dihydrolipoamide succinyltransferase): 119680208; 2-oxoadipate dehydrogenase E1 component: 119682611, 119683263.
- Glutaryl-CoA <=> Crotonoyl-CoA. Glutaryl-CoA + Electron-transferring flavoprotein <=> Crotonoyl-CoA + Reduced electron-transferring flavoprotein + CO2 (R02488, EC 1.3.8.6). Catalysed by glutaryl-CoA dehydrogenase: 119672050, 119672052.
- L-2-Aminoadipate 6-semialdehyde <=> N6-(L-1,3-Dicarboxypropyl)-L-lysine. N6-(L-1,3-Dicarboxypropyl)-L-lysine + NAD+ + H2O <=> L-Glutamate + L-2-Aminoadipate 6-semialdehyde + NADH + H+ (R02313, EC 1.5.1.9). Catalysed by alpha-aminoadipic semialdehyde synthase: LKRSDH (119689879).
- N6-(L-1,3-Dicarboxypropyl)-L-lysine <=> L-Lysine. N6-(L-1,3-Dicarboxypropyl)-L-lysine + NADP+ + H2O <=> L-Lysine + 2-Oxoglutarate + NADPH + H+ (R00716, EC 1.5.1.8). Catalysed by alpha-aminoadipic semialdehyde synthase: LKRSDH.
- L-2-Aminoadipate <=> L-2-Aminoadipate 6-semialdehyde. L-2-Aminoadipate 6-semialdehyde + NAD+ + H2O <=> L-2-Aminoadipate + NADH + H+ (R03102, EC 1.2.1.31). Catalysed by aldehyde dehydrogenase family 7 member A1: Aldh7A1, 119688834.
- L-2-Aminoadipate <=> L-2-Aminoadipate 6-semialdehyde. L-2-Aminoadipate 6-semialdehyde + NADP+ + H2O <=> L-2-Aminoadipate + NADPH + H+ (R03103, EC 1.2.1.31). Catalysed by aldehyde dehydrogenase family 7 member A1: Aldh7A1, 119688834.
- Cephalosporin C <=> (7R)-7-(5-Carboxy-5-oxopentanoyl)aminocephalosporinate. Cephalosporin C + H2O + Oxygen <=> (7R)-7-(5-Carboxy-5-oxopentanoyl)aminocephalosporinate + Ammonia + Hydrogen peroxide (R07400, EC 1.4.3.3). Catalysed by D-amino-acid oxidase: Daao2 (119681776).
- S-Adenosyl-L-methionine <=> S-Adenosylmethioninamine. S-Adenosyl-L-methionine + H+ <=> S-Adenosylmethioninamine + CO2 (R00178, EC 4.1.1.50). Catalysed by S-adenosylmethionine decarboxylase: SamDC (119690107).
- L-Arginine <=> Urea + L-Ornithine. L-Arginine + H2O <=> L-Ornithine + Urea (R00551, EC 3.5.3.1). Catalysed by arginase: arg (119669507).
- L-Arginine <=> L-Citrulline. 2 L-Arginine + 4 Oxygen + 3 NADPH + 3 H+ <=> 2 Nitric oxide + 2 L-Citrulline + 3 NADP+ + 4 H2O (R00557, EC 1.14.13.39). Catalysed by nitric-oxide synthase, brain: Nos (119688971).
- Isocitrate <=> 2-Oxoglutarate. Isocitrate + NAD+ <=> 2-Oxoglutarate + CO2 + NADH + H+ (R00709, EC 1.1.1.41). Catalysed by isocitrate dehydrogenase (NAD+): Idh3a (119665737), Idh3g (119677783), Idh3b (119682940).
- Isocitrate <=> Oxalosuccinate. Isocitrate + NADP+ <=> Oxalosuccinate + NADPH + H+ (R01899, EC 1.1.1.42). Catalysed by isocitrate dehydrogenase: Idh (119674806).
- Oxalosuccinate <=> 2-Oxoglutarate. Oxalosuccinate <=> 2-Oxoglutarate + CO2 (R00268, EC 1.1.1.42). Catalysed by isocitrate dehydrogenase: Idh.
- (S)-Malate <=> Fumarate. (S)-Malate <=> Fumarate + H2O (R01082, EC 4.2.1.2). Catalysed by fumarate hydratase, class II: 119669818, 119669880.
- D-Glucose 1-phosphate <=> alpha-D-Glucose 6-phosphate (R00959, EC 5.4.2.2). Catalysed by phosphoglucomutase: 119664300, Pgm1 (119672101), Pgm2a (119680628).
- alpha-D-Glucose 6-phosphate <=> beta-D-Glucose 6-phosphate (R02739, EC 5.1.3.15, 5.3.1.9). Catalysed by glucose-6-phosphate 1-epimerase: 119662515, 119688384; glucose-6-phosphate isomerase: Pgi (119684184).
- beta-D-Glucose 6-phosphate <=> D-Glucono-1,5-lactone 6-phosphate. beta-D-Glucose 6-phosphate + NADP+ <=> D-Glucono-1,5-lactone 6-phosphate + NADPH + H+ (R02736, EC 1.1.1.363, 1.1.1.49). Catalysed by glucose-6-phosphate 1-dehydrogenase: Zw (119667767), 119667857.
- D-Glucono-1,5-lactone 6-phosphate <=> 6-Phospho-D-gluconate. D-Glucono-1,5-lactone 6-phosphate + H2O <=> 6-Phospho-D-gluconate (R02035, EC 3.1.1.31). Catalysed by 6-phosphogluconolactonase: 119678459.
- 6-Phospho-D-gluconate <=> D-Ribulose 5-phosphate. 6-Phospho-D-gluconate + NADP+ <=> D-Ribulose 5-phosphate + CO2 + NADPH + H+ (R01528, EC 1.1.1.44). Catalysed by 6-phosphogluconate dehydrogenase: Pgd (119668557).
- 6-Phospho-D-gluconate <=> D-Ribulose 5-phosphate. 6-Phospho-D-gluconate + NAD+ <=> D-Ribulose 5-phosphate + CO2 + NADH + H+ (R10221, EC 1.1.1.343). Catalysed by 6-phosphogluconate dehydrogenase: Pgd.
- beta-D-Glucose 6-phosphate <=> D-Glucono-1,5-lactone 6-phosphate. beta-D-Glucose 6-phosphate + NAD+ <=> D-Glucono-1,5-lactone 6-phosphate + NADH + H+ (R10907, EC 1.1.1.363). Catalysed by glucose-6-phosphate 1-dehydrogenase: Zw, 119667857.
- alpha-D-Glucose 6-phosphate <=> beta-D-Fructose 6-phosphate (R02740, EC 5.3.1.9). Catalysed by glucose-6-phosphate isomerase: Pgi.
- alpha-D-Glucose 6-phosphate <=> D-Fructose 6-phosphate (R13199, EC 5.3.1.9). Catalysed by glucose-6-phosphate isomerase: Pgi.
- D-Glucose 1-phosphate <=> D-Glucose 6-phosphate (R08639, EC 5.4.2.2). Catalysed by phosphoglucomutase: 119664300, Pgm1, Pgm2a.
- D-Glucose 6-phosphate <=> D-Glucose. ATP + D-Glucose <=> ADP + D-Glucose 6-phosphate (R00299, EC 2.7.1.1, 2.7.1.2). Catalysed by hexokinase: 119662675, 119665157, Hex-A (119671672), 119677819, 119677827; glucokinase: 119677820.
- D-Glucose <=> D-Glucono-1,5-lactone. D-Glucose + Quinone <=> D-Glucono-1,5-lactone + Hydroquinone (R00305, EC 1.1.5.9). Catalysed by glucose 1-dehydrogenase (FAD, quinone): Gld (119682732), 119685130, 119685170.
- D-Glucose 6-phosphate <=> D-Glucose. D-Glucose 6-phosphate + H2O <=> D-Glucose + Orthophosphate (R00303, EC 3.1.3.9). Catalysed by glucose-6-phosphatase: G6P (119662365).
- D-Glucose 6-phosphate <=> D-Fructose 6-phosphate (R00771, EC 5.3.1.9). Catalysed by glucose-6-phosphate isomerase: Pgi.
- D-Glucose 6-phosphate <=> 1D-myo-Inositol 3-phosphate (R07324, EC 5.5.1.4). Catalysed by myo-inositol-1-phosphate synthase: Inos (119680066), 119680364.
- 1D-myo-Inositol 3-phosphate <=> myo-Inositol. 1D-myo-Inositol 3-phosphate + H2O <=> myo-Inositol + Orthophosphate (R01187, EC 3.1.3.25). Catalysed by myo-inositol-1(or 4)-monophosphatase: 119668378, 119668379, 119673216, 119673446.
- Starch <=> D-Glucose 1-phosphate. Starch + Orthophosphate <=> Amylose + D-Glucose 1-phosphate (R02111, EC 2.4.1.1). Catalysed by glycogen phosphorylase: 119687208; glycogen debranching enzyme: 119680276.
- Starch <=> Maltose + Dextrin. Starch <=> Dextrin + Maltose (R02112, EC 3.2.1.1). Catalysed by alpha-amylase: 119678771, 119680119, 119680121, 119681171, 119684768.
- Maltodextrin <=> Maltose. Maltodextrin + H2O <=> Maltose (R11262, EC 3.2.1.1). Catalysed by alpha-amylase: 119678771, 119680119, 119680121, 119681171, 119684768.
- alpha,alpha-Trehalose <=> D-Glucose. alpha,alpha-Trehalose + H2O <=> 2 D-Glucose (R00010, EC 3.2.1.28). Catalysed by alpha,alpha-trehalase: 119677610.
- Succinate <=> Succinyl-CoA. GTP + Succinate + CoA <=> GDP + Orthophosphate + Succinyl-CoA (R00432, EC 6.2.1.4). Catalysed by succinyl-CoA synthetase alpha subunit: 119668871, Scsalpha1 (119669306), 119678472; succinyl-CoA synthetase beta subunit: 119670840, 119670969, 119675954, ScsbetaA (119679966).
- Succinate <=> Succinyl-CoA. ITP + Succinate + CoA <=> IDP + Orthophosphate + Succinyl-CoA (R00727, EC 6.2.1.4). Catalysed by succinyl-CoA synthetase alpha subunit: 119668871, Scsalpha1, 119678472; succinyl-CoA synthetase beta subunit: 119670840, 119670969, 119675954, ScsbetaA.
- Succinate <=> Fumarate. Quinone + Succinate <=> Hydroquinone + Fumarate (R02164, EC 1.3.5.1). Catalysed by succinate dehydrogenase (ubiquinone) flavoprotein subunit: 119684508, 119685457, 119689179, 119689348; succinate dehydrogenase (ubiquinone) iron-sulfur subunit: 119678300, 119685736, 119685737; succinate dehydrogenase (ubiquinone) cytochrome b560 subunit: 119677939, 119677952; succinate dehydrogenase (ubiquinone) membrane anchor subunit: SdhD (119680016).
- L-Threonine <=> Glycine. L-Threonine <=> Glycine + Acetaldehyde (R00751, EC 4.1.2.48). Catalysed by threonine aldolase: 119680372, 119680373, 119686223.
- L-Threonine <=> 2-Oxobutanoate. L-Threonine <=> 2-Oxobutanoate + Ammonia (R00996, EC 4.3.1.19). Catalysed by threonine dehydratase: 119679433, 119685706.
- Fe-coproporphyrin III <=> Coproporphyrin III. Fe-coproporphyrin III + 2 H+ <=> Coproporphyrin III + Fe2+ (R11329, EC 4.99.1.9). Catalysed by protoporphyrin/coproporphyrin ferrochelatase: 119678143, 119678187.
- Aminofructose 6-phosphate <=> Iminoerythrose 4-phosphate. Aminofructose 6-phosphate + D-Ribose 5-phosphate <=> Iminoerythrose 4-phosphate + Sedoheptulose 7-phosphate (R06590, EC 2.2.1.1). Catalysed by transketolase: 119667128, 119683077, 119683460.
- AMP <=> ADP. ATP + AMP <=> 2 ADP (R00127, EC 2.7.4.3). Catalysed by adenylate kinase: 119668166, 119668844, Ak2 (119679590); adenylate kinase: 119681604, 119682868.
- AMP <=> IMP. AMP + H2O <=> IMP + Ammonia (R00181, EC 3.5.4.6). Catalysed by AMP deaminase: 119670324.
- IMP <=> 1-(5'-Phosphoribosyl)-5-formamido-4-imidazolecarboxamide. IMP + H2O <=> 1-(5'-Phosphoribosyl)-5-formamido-4-imidazolecarboxamide (R01127, EC 3.5.4.10). Catalysed by phosphoribosylaminoimidazolecarboxamide formyltransferase / IMP cyclohydrolase: 119678933, 119683180.
- IMP <=> Xanthosine 5'-phosphate. IMP + NAD+ + H2O <=> Xanthosine 5'-phosphate + NADH + H+ (R01130, EC 1.1.1.205). Catalysed by IMP dehydrogenase: 119666475, 119666477.
- Xanthosine 5'-phosphate <=> Xanthosine. Xanthosine 5'-phosphate + H2O <=> Xanthosine + Orthophosphate (R02719, EC 3.1.3.5). Catalysed by 5'-nucleotidase: 119666897, Nt5b (119670752), 119674235, 119674237; 5'-nucleotidase: 119679224.
- Xanthosine <=> Xanthine. Xanthosine + Orthophosphate <=> Xanthine + alpha-D-Ribose 1-phosphate (R02297, EC 2.4.2.1). Catalysed by purine-nucleoside phosphorylase: 119669936, 119669995, 119673445, 119687381, 119689121, 119689125.
- AMP <=> ADP. Nucleoside triphosphate + AMP <=> NDP + ADP (R00333, EC 2.7.4.10). Catalysed by nucleoside-triphosphate--adenylate kinase: 119675532, 119675534, Ak3 (119681476), 119683644.
- L-Asparagine <=> L-Aspartate. L-Asparagine + H2O <=> L-Aspartate + Ammonia (R00485, EC 3.5.1.1). Catalysed by L-asparaginase / beta-aspartyl-peptidase: 119666987, 119666998, 119671730, 119671733, 119673088, 119673142.
- Sulfate <=> Adenylyl sulfate. ATP + Sulfate <=> Diphosphate + Adenylyl sulfate (R00529, EC 2.7.7.4). Catalysed by 3'-phosphoadenosine 5'-phosphosulfate synthase: 119662947, Papss (119668619), 119670221.
- L-Asparagine <=> L-Aspartate. ATP + L-Aspartate + L-Glutamine + H2O <=> AMP + Diphosphate + L-Asparagine + L-Glutamate (R00578, EC 6.3.5.4). Catalysed by asparagine synthase (glutamine-hydrolysing): 119670968, 119672175.
- N-Acetylornithine <=> L-Ornithine. N-Acetylornithine + H2O <=> Acetate + L-Ornithine (R00669, EC 3.5.1.14). Catalysed by aminoacylase: 119666856, 119670594, 119670595.
- (S)-Lactate <=> Pyruvate. (S)-Lactate + NAD+ <=> Pyruvate + NADH + H+ (R00703, EC 1.1.1.27). Catalysed by L-lactate dehydrogenase: 119671393, 119671805.
- Ethanol <=> Acetaldehyde. Ethanol + NADP+ <=> Acetaldehyde + NADPH + H+ (R00746, EC 1.1.1.2). Catalysed by alcohol dehydrogenase (NADP+): 119677163, 119680248.
- Ethanol <=> Acetaldehyde. Ethanol + NAD+ <=> Acetaldehyde + NADH + H+ (R00754, EC 1.1.1.1). Catalysed by alcohol dehydrogenase: 119671191; S-(hydroxymethyl)glutathione dehydrogenase / alcohol dehydrogenase: 119678579, 119680637, 119680766, 119680844, 119683933, 119685732.
- 5-Phosphoribosylamine <=> 5-Phospho-alpha-D-ribose 1-diphosphate. 5-Phosphoribosylamine + Diphosphate + L-Glutamate <=> L-Glutamine + 5-Phospho-alpha-D-ribose 1-diphosphate + H2O (R01072, EC 2.4.2.14). Catalysed by amidophosphoribosyltransferase: 119670659, 119678225.
- L-Leucine <=> 4-Methyl-2-oxopentanoate. L-Leucine + 2-Oxoglutarate <=> 4-Methyl-2-oxopentanoate + L-Glutamate (R01090, EC 2.6.1.42). Catalysed by branched-chain amino acid aminotransferase: 119664910, Bcat.
- Butanoyl-CoA <=> Crotonoyl-CoA. Butanoyl-CoA + FAD <=> FADH2 + Crotonoyl-CoA (R01175, EC 1.3.3.6, 1.3.8.1, 1.3.8.7). Catalysed by acyl-CoA oxidase: 119665362, 119673986, 119674199, 119674310, 119677972, 119680129, 119680133, 119680134, 119680135, 119680136, 119680759, 119680760, 119683428, 119683431, 119683432, 119683433, 119684147, 119687956, 119689231, 119689240, Acox3; butyryl-CoA dehydrogenase: 119663168, 119664942, 119665022, 119677253, 119682762, 119685838, 119690049; acyl-CoA dehydrogenase: 119670846, Mcad (119677661); short-chain 2-methylacyl-CoA dehydrogenase: 119669255, 119669866, 119670213, 119670214.
- alpha-D-Glucose <=> beta-D-Glucose (R01602, EC 5.1.3.3). Catalysed by aldose 1-epimerase: 119667173, 119671684, 119671686.
- beta-D-Glucose <=> beta-D-Glucose 6-phosphate. ATP + beta-D-Glucose <=> ADP + beta-D-Glucose 6-phosphate (R01600, EC 2.7.1.1, 2.7.1.2). Catalysed by hexokinase: 119662675, 119665157, Hex-A, 119677819, 119677827; glucokinase: 119677820.
- beta-D-Glucose <=> beta-D-Glucose 6-phosphate. beta-D-Glucose + ADP <=> beta-D-Glucose 6-phosphate + AMP (R09086, EC 2.7.1.147). Catalysed by ADP-dependent glucokinase: 119672014, 119672130.
- alpha-D-Glucose <=> alpha-D-Glucose 6-phosphate. ATP + alpha-D-Glucose <=> ADP + alpha-D-Glucose 6-phosphate (R01786, EC 2.7.1.1, 2.7.1.2). Catalysed by hexokinase: 119662675, 119665157, Hex-A, 119677819, 119677827; glucokinase: 119677820.
- 2-Hexaprenyl-3-methyl-5-hydroxy-6-methoxy-1,4-benzoquinone <=> Ubiquinone-6. 2-Hexaprenyl-3-methyl-5-hydroxy-6-methoxy-1,4-benzoquinone + S-Adenosyl-L-methionine <=> Ubiquinone-6 + S-Adenosyl-L-homocysteine (R02175, EC 2.1.1.64). Catalysed by polyprenyldihydroxybenzoate methyltransferase / 3-demethylubiquinol 3-O-methyltransferase: Coq3.
- Bilirubin <=> Bilirubin beta-diglucuronide. 2 UDP-glucuronate + Bilirubin <=> 2 UDP + Bilirubin beta-diglucuronide (R02389, EC 2.4.1.17). Catalysed by glucuronosyltransferase: 119662186, 119663041, 119663066, 119663247, 119666570, 119666571, 119666572, 119666574, 119667571, 119669656, Ugt36A1 (119669888), 119672486, 119674140, 119684972, Ugt301D1 (119689147), 119690017, 119690205, Ugt37C2 (119690275).
- Bilirubin beta-diglucuronide <=> D-Urobilinogen. Bilirubin beta-diglucuronide + 2 H2O + 3 Reduced acceptor <=> D-Urobilinogen + 2 D-Glucuronate + 3 Acceptor (R04979, EC 3.2.1.31). Catalysed by beta-glucuronidase: 119677595, 119677596.
- Bilirubin <=> Biliverdin. Bilirubin + NAD+ <=> Biliverdin + NADH + H+ (R02391, EC 1.3.1.24). Catalysed by biliverdin reductase / flavin reductase: 119683508.
- Bilirubin <=> Biliverdin. Bilirubin + NADP+ <=> Biliverdin + NADPH + H+ (R02393, EC 1.3.1.24). Catalysed by biliverdin reductase / flavin reductase: 119683508.
- Long-chain acyl-CoA <=> Long-chain alcohol. Long-chain acyl-CoA + 2 NADPH + 2 H+ <=> Long-chain alcohol + 2 NADP+ + CoA (R10104, EC 1.2.1.84). Catalysed by alcohol-forming fatty acyl-CoA reductase: 119666906, 119666908, FarO (119667172), 119668414, 119670797, 119670800, 119671635, 119672560, 119676818, 119676822, 119676823, 119678912, 119678928, 119679246, 119680762, 119683816, 119684927, 119684953, 119684991, 119685345.
- (S)-3-Hydroxybutanoyl-CoA <=> Crotonoyl-CoA. (S)-3-Hydroxybutanoyl-CoA <=> Crotonoyl-CoA + H2O (R03026, EC 4.2.1.17). Catalysed by enoyl-CoA hydratase: 119667479, 119683601, 119684321; enoyl-CoA hydratase / long-chain 3-hydroxyacyl-CoA dehydrogenase: Mtpalpha (119672112).
- (S)-2-Methylbutanoyl-CoA <=> 2-Methylbut-2-enoyl-CoA. (S)-2-Methylbutanoyl-CoA + Acceptor <=> 2-Methylbut-2-enoyl-CoA + Reduced acceptor (R03172, EC 1.3.8.1, 1.3.8.5, 1.3.8.7). Catalysed by butyryl-CoA dehydrogenase: 119663168, 119664942, 119665022, 119677253, 119682762, 119685838, 119690049; acyl-CoA dehydrogenase: 119670846, Mcad; short-chain 2-methylacyl-CoA dehydrogenase: 119669255, 119669866, 119670213, 119670214.
- Links (S)-2-Methylbutanoyl-CoA and CoA. (S)-2-Methylbutanoyl-CoA + Enzyme N6-(dihydrolipoyl)lysine <=> CoA + [Dihydrolipoyllysine-residue (2-methylpropanoyl)transferase] S-(2-methylbutanoyl)dihydrolipoyllysine (R03174, EC 2.3.1.168). Catalysed by 2-oxoisovalerate dehydrogenase E2 component (dihydrolipoyl transacylase): 119667122, Dbct (119671539).
- (2E,6E)-Farnesol <=> 2-trans,6-trans-Farnesal. (2E,6E)-Farnesol + NADP+ <=> 2-trans,6-trans-Farnesal + NADPH + H+ (R03264, EC 1.1.1.216). Catalysed by NADP+-dependent farnesol dehydrogenase: 119666410, 119667355, 119667376, 119667593, 119667888, 119669261, 119669262, 119669263, 119669265, 119669266, 119669267, 119669268, 119669269, 119669419, 119670012, 119670255, 119670256, 119670814, 119671841, 119671843, 119671844, 119671845, 119676787.
- 5-Phosphoribosylamine <=> 5'-Phosphoribosylglycinamide. ATP + 5-Phosphoribosylamine + Glycine <=> ADP + Orthophosphate + 5'-Phosphoribosylglycinamide (R04144, EC 6.3.4.13). Catalysed by phosphoribosylamine--glycine ligase / phosphoribosylglycinamide formyltransferase / phosphoribosylformylglycinamidine cyclo-ligase: 119663989, Gart (119687261).
- 5'-Phosphoribosylglycinamide <=> 5'-Phosphoribosyl-N-formylglycinamide. 10-Formyltetrahydrofolate + 5'-Phosphoribosylglycinamide <=> Tetrahydrofolate + 5'-Phosphoribosyl-N-formylglycinamide (R04325, EC 2.1.2.2). Catalysed by phosphoribosylamine--glycine ligase / phosphoribosylglycinamide formyltransferase / phosphoribosylformylglycinamidine cyclo-ligase: 119663989, Gart.
- 5'-Phosphoribosyl-N-formylglycinamide <=> 2-(Formamido)-N1-(5'-phosphoribosyl)acetamidine. ATP + 5'-Phosphoribosyl-N-formylglycinamide + L-Glutamine + H2O <=> ADP + Orthophosphate + 2-(Formamido)-N1-(5'-phosphoribosyl)acetamidine + L-Glutamate (R04463, EC 6.3.5.3). Catalysed by phosphoribosylformylglycinamidine synthase: Pfas (119687351).
- 2-(Formamido)-N1-(5'-phosphoribosyl)acetamidine <=> Aminoimidazole ribotide. ATP + 2-(Formamido)-N1-(5'-phosphoribosyl)acetamidine <=> ADP + Orthophosphate + Aminoimidazole ribotide (R04208, EC 6.3.3.1). Catalysed by phosphoribosylamine--glycine ligase / phosphoribosylglycinamide formyltransferase / phosphoribosylformylglycinamidine cyclo-ligase: 119663989, Gart.
- 1-(5-Phospho-D-ribosyl)-5-amino-4-imidazolecarboxylate <=> Aminoimidazole ribotide. 1-(5-Phospho-D-ribosyl)-5-amino-4-imidazolecarboxylate <=> Aminoimidazole ribotide + CO2 (R04209, EC 4.1.1.21). Catalysed by phosphoribosylaminoimidazole carboxylase / phosphoribosylaminoimidazole-succinocarboxamide synthase: Paics (119669080).
- 1-(5-Phospho-D-ribosyl)-5-amino-4-imidazolecarboxylate <=> 1-(5'-Phosphoribosyl)-5-amino-4-(N-succinocarboxamide)-imidazole. ATP + 1-(5-Phospho-D-ribosyl)-5-amino-4-imidazolecarboxylate + L-Aspartate <=> ADP + Orthophosphate + 1-(5'-Phosphoribosyl)-5-amino-4-(N-succinocarboxamide)-imidazole (R04591, EC 6.3.2.6). Catalysed by phosphoribosylaminoimidazole carboxylase / phosphoribosylaminoimidazole-succinocarboxamide synthase: Paics.
- 1-(5'-Phosphoribosyl)-5-amino-4-(N-succinocarboxamide)-imidazole <=> 1-(5'-Phosphoribosyl)-5-amino-4-imidazolecarboxamide. 1-(5'-Phosphoribosyl)-5-amino-4-(N-succinocarboxamide)-imidazole <=> Fumarate + 1-(5'-Phosphoribosyl)-5-amino-4-imidazolecarboxamide (R04559, EC 4.3.2.2). Catalysed by adenylosuccinate lyase: 119683037, 119683109.
- 1-(5'-Phosphoribosyl)-5-amino-4-imidazolecarboxamide <=> 1-(5'-Phosphoribosyl)-5-formamido-4-imidazolecarboxamide. 10-Formyltetrahydrofolate + 1-(5'-Phosphoribosyl)-5-amino-4-imidazolecarboxamide <=> Tetrahydrofolate + 1-(5'-Phosphoribosyl)-5-formamido-4-imidazolecarboxamide (R04560, EC 2.1.2.3). Catalysed by phosphoribosylaminoimidazolecarboxamide formyltransferase / IMP cyclohydrolase: 119678933, 119683180.
- (2S,3S)-3-Hydroxy-2-methylbutanoyl-CoA <=> 2-Methylacetoacetyl-CoA. (2S,3S)-3-Hydroxy-2-methylbutanoyl-CoA + NAD+ <=> 2-Methylacetoacetyl-CoA + NADH + H+ (R04203, EC 1.1.1.178, 1.1.1.35). Catalysed by 3-hydroxyacyl-CoA dehydrogenase / 3-hydroxy-2-methylbutyryl-CoA dehydrogenase: scu (119670822).
- (2S,3S)-3-Hydroxy-2-methylbutanoyl-CoA <=> 2-Methylbut-2-enoyl-CoA. (2S,3S)-3-Hydroxy-2-methylbutanoyl-CoA <=> 2-Methylbut-2-enoyl-CoA + H2O (R04204, EC 4.2.1.17). Catalysed by enoyl-CoA hydratase: 119667479, 119683601, 119684321; enoyl-CoA hydratase / long-chain 3-hydroxyacyl-CoA dehydrogenase: Mtpalpha.
- 1,7-Dimethylxanthine <=> 1,7-Dimethyluric acid. 1,7-Dimethylxanthine + Oxygen + H2O <=> 1,7-Dimethyluric acid + Hydrogen peroxide (R07977, EC 1.17.3.2). Catalysed by xanthine dehydrogenase/oxidase: 119663668, 119663790, 119663954, 119664127, 119664128, 119676847, 119678388, 119678389, 119678391, 119678392, 119685360, 119685361.
- alpha-D-Glucose <=> alpha-D-Glucose 6-phosphate. alpha-D-Glucose + ADP <=> alpha-D-Glucose 6-phosphate + AMP (R09085, EC 2.7.1.147). Catalysed by ADP-dependent glucokinase: 119672014, 119672130.
- Very-long-chain (3R)-3-hydroxyacyl-CoA <=> Very-long-chain 3-oxoacyl-CoA. Very-long-chain (3R)-3-hydroxyacyl-CoA + NADP+ <=> Very-long-chain 3-oxoacyl-CoA + NADPH + H+ (R10826, EC 1.1.1.330). Catalysed by 17beta-estradiol 17-dehydrogenase / very-long-chain 3-oxoacyl-CoA reductase: 119666821, 119666822, 119666824, 119666825, 119666828, 119666829, 119670499, 119670500, 119670504, 119670506, 119671401, 119671426.
- Very-long-chain (3R)-3-hydroxyacyl-CoA <=> Very-long-chain trans-2,3-dehydroacyl-CoA. Very-long-chain (3R)-3-hydroxyacyl-CoA <=> Very-long-chain trans-2,3-dehydroacyl-CoA + H2O (R10827, EC 4.2.1.134). Catalysed by very-long-chain (3R)-3-hydroxyacyl-CoA dehydratase: Hacd1 (119662152), Hacd2 (119689414).
- Very-long-chain trans-2,3-dehydroacyl-CoA <=> Very-long-chain acyl-CoA. Very-long-chain acyl-CoA + NADP+ <=> Very-long-chain trans-2,3-dehydroacyl-CoA + NADPH + H+ (R10828, EC 1.3.1.93). Catalysed by very-long-chain enoyl-CoA reductase: 119669376, 119672481, 119672487.
- UDP-glucose <=> D-Glucose 1-phosphate. UTP + D-Glucose 1-phosphate <=> Diphosphate + UDP-glucose (R00289, EC 2.7.7.9). Catalysed by UTP--glucose-1-phosphate uridylyltransferase: UGP (119673198).
- UDP-glucose <=> Amylose. UDP-glucose + Amylose <=> UDP + Amylose (R00292, EC 2.4.1.11). Catalysed by glycogen synthase: GlyS (119677181); glycogenin: 119663466, 119672497.
- D-Fructose <=> D-Fructose 6-phosphate. ATP + D-Fructose <=> ADP + D-Fructose 6-phosphate (R00760, EC 2.7.1.1). Catalysed by hexokinase: 119662675, 119665157, Hex-A, 119677819, 119677827.
- Sucrose <=> D-Fructose. Sucrose + H2O <=> D-Fructose + D-Glucose (R00801, EC 3.2.1.20). Catalysed by alpha-glucosidase: 119677832, 119678769, 119678770, 119680384, 119681342, 119681641, 119681659, 119681935, 119683729, 119684118, 119684408, 119685660, 119690220.
- UDP-glucose <=> alpha,alpha'-Trehalose 6-phosphate. UDP-glucose + alpha-D-Glucose 6-phosphate <=> UDP + alpha,alpha'-Trehalose 6-phosphate (R02737, EC 2.4.1.15). Catalysed by trehalose 6-phosphate synthase/phosphatase: Tps1 (119687297).
- alpha,alpha'-Trehalose 6-phosphate <=> alpha,alpha-Trehalose. alpha,alpha'-Trehalose 6-phosphate + H2O <=> alpha,alpha-Trehalose + Orthophosphate (R02778, EC 3.1.3.12). Catalysed by trehalose 6-phosphate phosphatase: 119689266, 119689540, 119689909; trehalose 6-phosphate synthase/phosphatase: Tps1.
- (S)-3-Methyl-2-oxopentanoic acid + Enzyme N6-(lipoyl)lysine <=> [Dihydrolipoyllysine-residue (2-methylpropanoyl)transferase] S-(2-methylbutanoyl)dihydrolipoyllysine + CO2 (R04225, EC 1.2.4.4). Catalysed by 2-oxoisovalerate dehydrogenase E1 component subunit alpha: BckdhA (119678545); 2-oxoisovalerate dehydrogenase E1 component subunit beta: BckdhB (119688038).
- Enzyme N6-(dihydrolipoyl)lysine + NAD+ <=> Enzyme N6-(lipoyl)lysine + NADH + H+ (R07618, EC 1.8.1.4). Catalysed by dihydrolipoyl dehydrogenase: 119668171, 119668234.

Other genes on the map
- 119671976: putative inositol monophosphatase 3 [K15759; EC 3.1.3.7]

Modules complete in this genome
- C10-C20 isoprenoid biosynthesis, non-plant eukaryotes (M00367)
- C5 isoprenoid biosynthesis, mevalonate pathway (M00095)
- Heme biosynthesis, animals and fungi, glycine => heme (M00868)
